Biotin metabolism in Haemophilus influenzae CGSHiCZ412602
Subsystem of 1295140.4 (emmamglass/PATHGENN), a genome-scale metabolic model of Haemophilus influenzae CGSHiCZ412602. It holds 7 reactions and 9 genes.
The model file names no subsystems; reactions are grouped by the subsystem or pathway that their identifiers have in BiGG, VMH, KEGG or MetaCyc, so a group may be only a fragment of its pathway.
Identifiers like hia:H733_0114 are KEGG genes, often of other species, which seem to stand in for this genome's matching genes.

reaction | equation | compartment | EC | gene rule | PMID
rxn00792_c: Biotin:CoA ligase (AMP-forming) | BIOT + ATP => Biotinyl-5-AMP + PPi | cytosol | 6.2.1.11, 6.3.4.10, 6.3.4.11 | hia:H733_0114 | -
rxn06864_c: Biotinyl-5'-AMP:apo-[carboxylase] ligase (AMP-forming) | Apo-[carboxylase] + Biotinyl-5-AMP <=> Holo-[carboxylase] + AMP + 2 H+ | cytosol | 6.3.4.10, 6.3.4.11, 6.3.4.15 | hia:H733_0114 | -
rxn02297_c: 6-Carboxyhexanoyl-Coa:L-Alanine C-Carboxyhexanoyltransferase (Decarboxylating) | Pimeloyl-CoA + L-Alanine + H+ <=> 8-Amino-7-oxononanoate + CoA + CO2 | cytosol | 2.3.1.47 | hia:H733_1143 | -
rxn27779_c: 7,8-diaminonanoate transaminase | S-Adenosyl-L-methionine + 8-Amino-7-oxononanoate <=> S-Adenosyl-4-methylthio-2-oxobutanoate + 7-8-Diaminononanoate | cytosol | 2.6.1.62 | hia:H733_1144 | -
rxn27785_c: 7,8-Diaminononanoate:carbon-dioxide cyclo-ligase | 7-8-Diaminononanoate + ATP + CO2 => ADP + Dethiobiotin + Phosphate + 3 H+ | cytosol | 6.3.3.3 | hia:H733_0994 or sgl:SG1466 or hia:H733_1140 | -
rxn16573_c: Pimelyl-[Acyl-Carrier Protein] Methyl Ester Hydrolase | O-[S-(6-methoxycarbonylhexanoyl)pantetheine-4'-phosphoryl]-L-serine(1-) residue + H2O <=> 7-Hydroxy-7-oxoheptanoyl-[acyl-carrier protein] + Methanol | cytosol | 3.1.1.85 | hia:H733_1142 | -
rxn16385_c: S-Adenosyl-L-Methionine:Malonyl-Coa O-Methyltransferase | S-Adenosyl-L-methionine + Malonyl-CoA <=> Malonyl-CoA methyl ester + S-Adenosyl-homocysteine | cytosol | 2.1.1.197 | hia:H733_1141 or xtn:FD63_09970 | -